1-Acyl-sn-glycero-3-phosphoglycerol (N-C16:0) metabolism (SMP0684591)

Organism: Syntrophus aciditrophicus
Category: Metabolite Pathway / Metabolic
Propagated by homology from SMP0653502

Description:
The metabolism of 1-Acyl-sn-glycero-3-phosphoethanolamine compounds represents a tightly coordinated sequence of biosynthetic and degradative processes that connect lipid metabolism with central carbon pathways such as glycolysis. The pathway typically begins with the formation of glycerol 3-phosphate, generated through the NADPH-dependent reduction of dihydroxyacetone phosphate (DHAP) by glycerol-3-phosphate dehydrogenase, linking the lipid pathway to glycolytic intermediates. This glycerol 3-phosphate then serves as a foundational scaffold for phospholipid biosynthesis. In the first acylation step, glycerol-3-phosphate acyltransferase transfers an acyl group from a corresponding acyl-CoA (such as lauroyl-, myristoyl-, or palmitoyl-CoA) to the sn-1 position, producing a lysophosphatidic acid (LysoPA) species. A second acyl chain, typically unsaturated, is added at the sn-2 position by 1-acylglycerol-3-phosphate O-acyltransferase, forming a fully acylated phosphatidic acid (PA). This PA is then activated by CDP-diglyceride synthetase using cytidine triphosphate (CTP) to yield CDP-diacylglycerol (CDP-DG), a key intermediate in the biosynthesis of phospholipids. Through the action of phosphatidylserine synthase, L-serine is incorporated to form phosphatidylserine (PS), which is subsequently decarboxylated by phosphatidylserine decarboxylase to produce phosphatidylethanolamine (PE). This PE can then undergo N-acylation of its ethanolamine headgroup, catalyzed by phospholipase A1, which transfers an additional acyl group (often saturated) from an acyl-CoA to form 1-Acyl-sn-glycero-3-phosphoethanolamine (N-acyl-PE). At this point, the N-acyl-PE molecule may function as a membrane-associated signaling or structural lipid. However, it can also be routed back into central metabolism. Glycerophosphoryl diester phosphodiesterase hydrolyzes the compound to yield 1-acyl-sn-glycerol 3-phosphate, ethanolamine, and a proton. The liberated ethanolamine is further catabolized by ethanolamine ammonia-lyase, which converts it into acetaldehyde and ammonia. Acetaldehyde is then oxidized by acetaldehyde dehydrogenase in the presence of NAD⁺ and Coenzyme A to form acetyl-CoA, a core metabolic intermediate that feeds directly into the TCA cycle or glycolysis via the acetyl-CoA.